One subsystem of 1121364.3 (emmamglass/ProbioticsAndWomensHealth), a genome-scale metabolic model of Corynebacterium massiliense DSM 45435: 11 reactions and 9 genes.
The model file names no subsystems; reactions are grouped by the subsystem or pathway that their identifiers have in BiGG, VMH, KEGG or MetaCyc, so a group may be only a fragment of its pathway.
Identifiers like csx:CSING_04825 are KEGG genes, often of other species, which seem to stand in for this genome's matching genes.

reaction | equation | compartment | EC | gene rule | PMID
RXN-1223 | UDP-glucose + Sulfite <=> UDP-6-sulfoquinovose + H2O | cytosol | 3.13.1.1 | csx:CSING_04825 | -
UDP-N-acetylmuramate:NADP+ oxidoreductase | NADP + UDP-MurNAc <=> UDP-N-acetylglucosamine enolpyruvate + NADPH + H+ | cytosol | 1.1.1.158, 1.3.1.98 | csta:CSTAT_01865 | -
UDP-N-acetylmuramate:NADP+ oxidoreductase | UDP-MurNAc + NAD <=> NADH + H+ + UDP-N-acetylglucosamine enolpyruvate | cytosol | 1.1.1.158, 1.3.1.98 | csta:CSTAT_01865 | -
chitobiose N-acetylglucosaminohydrolase | Chitobiose + H2O <=> 2 N-Acetyl-beta-D-glucosamine | cytosol | 3.2.1.52 | cpho:CPHO_11320 | -
Protein-N(pai)-phosphohistidine:sugar N(pai)-phosphotransferase | N-Acetyl-beta-D-glucosamine + Protein N-pros-phosphohistidine <=> N-Acetyl-D-glucosamine 6-phosphate + Protein histidine | cytosol | 2.7.1.69 | cfk:CFRA_10205 | -
N-Acetyl-D-glucosamine-6-phosphate amidohydrolase | H2O + N-Acetyl-D-glucosamine 6-phosphate <=> Acetate + D-Glucosamine phosphate | cytosol | 3.5.1.25 | cfk:CFRA_10200 | -
Phosphoglucosamine Mutase | D-Glucosamine phosphate <=> D-Glucosamine1-phosphate | cytosol | 5.4.2.10 | ccg:CCASEI_03045 | -
Glucosamine-1-Phosphate N-Acetyltransferase | D-Glucosamine1-phosphate + Acetyl-CoA => CoA + H+ + N-Acetyl-D-glucosamine1-phosphate | cytosol | 2.3.1.157 | chm:B842_04215 | -
Udp-N-Acetylglucosamine Diphosphorylase | N-Acetyl-D-glucosamine1-phosphate + UTP <=> UDP-N-acetylglucosamine + PPi | cytosol | 2.7.7.23 | chm:B842_04215 | -
Phosphoenolpyruvate:Udp-N-Acetyl-D-Glucosamine 1-Carboxyvinyl-Transferase | UDP-N-acetylglucosamine + Phosphoenolpyruvate => UDP-N-acetylglucosamine enolpyruvate + Phosphate | cytosol | 2.5.1.7 | ccg:CCASEI_12040 | -
D-Glucosamine-6-Phosphate Aminohydrolase (Ketol Isomerizing) | H2O + D-Glucosamine phosphate <=> NH3 + 6-O-phosphonato-beta-D-fructofuranose | cytosol | 3.5.99.6 | ccg:CCASEI_12425 | -

Subsystem: Amino sugar and nucleotide sugar metabolism